One subsystem of 163 (emmaatlls/git_repository_emma), a genome-scale metabolic model of an organism or community that the file does not name: 16 reactions and 15 genes.
The model file names no subsystems; reactions are grouped by the subsystem or pathway that their identifiers have in BiGG, VMH, KEGG or MetaCyc, so a group may be only a fragment of its pathway.

reaction | equation | compartment | EC | gene rule | PMID
N-Acetylneuraminate pyruvate-lyase | N-Acetyl-D-mannosamine + H2O + Phosphoenolpyruvate ⇌ N-Acetylneuraminate + Phosphate | cytosol | 2.5.1.56 | PLDIME_04745 | -
Murein polymerizing transglycosylase | 2 Undecaprenyl-diphospho-N-acetylmuramoyl-(N-acetylglucosamine)-L-ala-D-glu-meso-2,6-diaminopimeloyl-D-ala-D-ala [cytosol] → 2 H+ [cytosol] + Two linked disacharide pentapeptide murein units (uncrosslinked, middle of chain) [periplasm] + 2 Undecaprenyl diphosphate [cytosol] | several | - | PLDIME_02937 or (PLDIME_03055 and PLDIME_03286) or (PLDIME_01745 and PLDIME_03055 and PLDIME_03286) or (PLDIME_02530 and PLDIME_03055 and PLDIME_03286) or (PLDIME_03055 and PLDIME_03157 and PLDIME_03286) | -
Murein crosslinking transpeptidase 1A:(A2pm->D-ala) (periplasm) | Two linked disacharide pentapeptide murein units (uncrosslinked, middle of chain) → D-Alanine + Two disacharide linked murein units, pentapeptide crosslinked tetrapeptide (A2pm->D-ala) (middle of chain) | periplasm | - | PLDIME_01745 or PLDIME_02936 or PLDIME_03157 or PLDIME_03281 or PLDIME_03990 | -
Murein D,D-carboxypeptidase (murein5px4p) (periplasm) | H2O + Two disacharide linked murein units, pentapeptide crosslinked tetrapeptide (A2pm->D-ala) (middle of chain) → D-Alanine + Two disacharide linked murein units, tetrapeptide corsslinked tetrapeptide (A2pm->D-ala) (middle of chain) | periplasm | 3.4.16.4 | PLDIME_00273 or PLDIME_00329 or PLDIME_02940 | -
Murein L,D-carboxypeptidase (murein5px4p) (periplasm) | H2O + Two disacharide linked murein units, pentapeptide crosslinked tetrapeptide (A2pm->D-ala) (middle of chain) → D-Alanyl-D-alanine + Two disacharide linked murein units, tripeptide crosslinked tetrapeptide (A2pm->D-ala) (middle of chain) | periplasm | 3.4.17.13 | PLDIME_00151 or PLDIME_04149 | -
Murein crosslinking transpeptidase 1B:(A2pm->A2pm) (periplasm) | Two linked disacharide pentapeptide murein units (uncrosslinked, middle of chain) → D-Alanyl-D-alanine + Two disacharide linked murein units, pentapeptide corsslinked tripeptide (A2pm->A2pm) (middle of chain) | periplasm | - | PLDIME_00151 or PLDIME_01745 or PLDIME_03157 or PLDIME_04149 | -
Murein L,D-carboxypeptidase (murein5px3p) (periplasm) | H2O + Two disacharide linked murein units, pentapeptide corsslinked tripeptide (A2pm->A2pm) (middle of chain) → D-Alanyl-D-alanine + Two disacharide linked murein units, tripeptide crosslinked tripeptide (A2pm->A2pm) (middle of chain) | periplasm | 3.4.17.13 | PLDIME_00151 or PLDIME_04149 | -
Murein D,D-carboxypeptidase (murein5p5p) (periplasm) | H2O + Two linked disacharide pentapeptide murein units (uncrosslinked, middle of chain) → D-Alanine + Two linked disacharide pentapeptide and tetrapeptide murein units (uncrosslinked, middle of chain) | periplasm | 3.4.16.4 | PLDIME_00273 or PLDIME_00329 or PLDIME_02940 | -
Murein D,D-carboxypeptidase (murein5p4p) (periplasm) | H2O + Two linked disacharide pentapeptide and tetrapeptide murein units (uncrosslinked, middle of chain) → D-Alanine + Two linked disacharide tetrapeptide murein units (uncrosslinked, middle of chain) | periplasm | 3.4.16.4 | PLDIME_00273 or PLDIME_00329 or PLDIME_02940 | -
Murein L,D-carboxypeptidase (murein4p4p) (periplasm) | H2O + Two linked disacharide tetrapeptide murein units (uncrosslinked, middle of chain) → D-Alanine + Two linked disacharide tetrapeptide and tripeptide murein units (uncrosslinked, middle of chain) | periplasm | 3.4.17.13 | PLDIME_00151 or PLDIME_04149 | -
Murein L,D-carboxypeptidase (murein4p3p) (periplasm) | H2O + Two linked disacharide tetrapeptide and tripeptide murein units (uncrosslinked, middle of chain) → D-Alanine + Two linked disacharide tripeptide murein units (uncrosslinked, middle of chain) | periplasm | 3.4.17.13 | PLDIME_00151 or PLDIME_04149 | -
Murein L,D-carboxypeptidase (murein5p5p) (periplasm) | H2O + Two linked disacharide pentapeptide murein units (uncrosslinked, middle of chain) → D-Alanyl-D-alanine + Two linked disacharide pentapeptide and tripeptide murein units (uncrosslinked, middle of chain) | periplasm | 3.4.17.13 | PLDIME_00151 or PLDIME_04149 | -
Murein D,D-carboxypeptidase (murein5p3p) (periplasm) | H2O + Two linked disacharide pentapeptide and tripeptide murein units (uncrosslinked, middle of chain) → D-Alanine + Two linked disacharide tetrapeptide and tripeptide murein units (uncrosslinked, middle of chain) | periplasm | 3.4.16.4 | PLDIME_00273 or PLDIME_00329 or PLDIME_02940 | -
Murein polymerizing transglycosylase 2 (three linked units) | Two linked disacharide pentapeptide murein units (uncrosslinked, middle of chain) [periplasm] + Undecaprenyl-diphospho-N-acetylmuramoyl-(N-acetylglucosamine)-L-ala-D-glu-meso-2,6-diaminopimeloyl-D-ala-D-ala [cytosol] → H+ [cytosol] + Three linked disacharide pentapeptide murein units (uncrosslinked, middle of chain) [periplasm] + Undecaprenyl diphosphate [cytosol] | several | - | PLDIME_02937 or (PLDIME_03055 and PLDIME_03286) or (PLDIME_01745 and PLDIME_03055 and PLDIME_03286) or (PLDIME_02530 and PLDIME_03055 and PLDIME_03286) or (PLDIME_03055 and PLDIME_03157 and PLDIME_03286) | -
Murein crosslinking transpeptidase 1A:(A2pm->D-ala) (periplasm) | Three linked disacharide pentapeptide murein units (uncrosslinked, middle of chain) → 2 D-Alanine + Three disacharide linked murein units (pentapeptide crosslinked tetrapeptide (A2pm->D-ala) tetrapeptide corsslinked tetrapeptide (A2pm->D-ala)) (middle of chain) | periplasm | - | PLDIME_01745 or PLDIME_03157 or PLDIME_03281 or PLDIME_03990 | -
Murein D,D-carboxypeptidase (murein5px4px4p) (periplasm) | H2O + Three disacharide linked murein units (pentapeptide crosslinked tetrapeptide (A2pm->D-ala) tetrapeptide corsslinked tetrapeptide (A2pm->D-ala)) (middle of chain) → D-Alanine + Three disacharide linked murein units (tetrapeptide crosslinked tetrapeptide (A2pm->D-ala) & tetrapeptide corsslinked tetrapeptide (A2pm->D-ala)) (middle of chain) | periplasm | 3.4.16.4 | PLDIME_00273 or PLDIME_00329 or PLDIME_02940 | -

Subsystem: Murein Biosynthesis